AGORA 1.03 Clostridium sartagoforme AAU1: Pentose phosphate pathway
Organism: Clostridium sartagoforme AAU1
17 reactions and 30 genes.

reaction | equation | compartment | EC | gene rule | PMID
Deoxyribokinase | ATP + 2-deoxy-D-ribose → 2-deoxy-D-ribose 5-phosphate(2-) + ADP + proton | cytosol | 2.7.1.15 | g.31085.CDS.3175 | -
2-Deoxy-D-ribose-5-phosphate acetaldehyde-lyase | 2-deoxy-D-ribose 5-phosphate(2-) ⇌ acetaldehyde + Glyceraldehyde 3-phosphate | cytosol | - | g.31085.CDS.3732 or g.31085.CDS.1041 | -
2-dehydro-3-deoxy-D-gluconate-6-phosphate | 2-Dehydro-3-deoxy-D-gluconate 6-phosphate ⇌ Glyceraldehyde 3-phosphate + pyruvate | cytosol | - | (g.31085.CDS.2995 or g.31085.CDS.478 or g.31085.CDS.3837 or g.31085.CDS.3427 or g.31085.CDS.3971) and (g.31085.CDS.2995 or g.31085.CDS.478 or g.31085.CDS.3971 or g.31085.CDS.3427 or g.31085.CDS.3837) | -
Transaldolase | Glyceraldehyde 3-phosphate + Sedoheptulose 7-phosphate ⇌ D-Erythrose 4-phosphate + D-Fructose 6-phosphate | cytosol | 2.2.1.2 | g.31085.CDS.3565 or g.31085.CDS.3408 or g.31085.CDS.3140 | -
Sedoheptulose 1,7-bisphosphate D-glyceraldehyde-3-phosphate-lyase | Sedoheptulose 1,7-bisphosphate ⇌ Dihydroxyacetone phosphate + D-Erythrose 4-phosphate | cytosol | 4.1.2, 4.1.2.13 | g.31085.CDS.181 | -
Transketolase | D-Erythrose 4-phosphate + D-xylulose 5-phosphate(2-) ⇌ D-Fructose 6-phosphate + Glyceraldehyde 3-phosphate | cytosol | 2.2.1.1 | (g.31085.CDS.3436 or g.31085.CDS.2481) or (g.31085.CDS.2425 or g.31085.CDS.3303) | -
Transketolase | alpha-D-Ribose 5-phosphate + D-xylulose 5-phosphate(2-) ⇌ Glyceraldehyde 3-phosphate + Sedoheptulose 7-phosphate | cytosol | 2.2.1.1 | (g.31085.CDS.3436 or g.31085.CDS.2481) or (g.31085.CDS.2425 or g.31085.CDS.3303) | -
ATPSedoheptulose 7-phosphate 1-phosphotransferase | ATP + Sedoheptulose 7-phosphate → ADP + proton + Sedoheptulose 1,7-bisphosphate | cytosol | 2.7.1, 2.7.1.11 | (g.31085.CDS.2070 or g.31085.CDS.2464 or g.31085.CDS.3892) or g.31085.CDS.1759 | -
2-Deoxy-D-Ribose 1-Phosphate 1, 5-Phosphomutase Ec:5.4.2.7 | 2-Deoxy-D-ribose 1-phosphate ⇌ 2-deoxy-D-ribose 5-phosphate(2-) | cytosol | - | g.31085.CDS.3000 or g.31085.CDS.3367 | -
Gluconate dehydratase | D-gluconate → 2-Dehydro-3-deoxy-D-gluconate + Water | cytosol | - | g.31085.CDS.3331 | -
Phosphopentomutase | alpha-D-Ribose 1-phosphate ⇌ alpha-D-Ribose 5-phosphate | cytosol | 5.4.2, 5.4.2.2, 5.4.2.7 | g.31085.CDS.3000 or g.31085.CDS.3367 | -
Phosphoribosylpyrophosphate Synthetase | ATP + alpha-D-Ribose 5-phosphate ⇌ AMP + proton + 5-Phospho-alpha-D-ribose 1-diphosphate | cytosol | 2.7.6.1 | g.31085.CDS.1780 | -
Ribose-5-Phosphate Isomerase | alpha-D-Ribose 5-phosphate ⇌ D-ribulose 5-phosphate(2-) | cytosol | 5.3.1.6 | g.31085.CDS.3204 | -
Ribulose 5-Phosphate 3-Epimerase | D-ribulose 5-phosphate(2-) ⇌ D-xylulose 5-phosphate(2-) | cytosol | 5.1.3.1 | g.31085.CDS.125 or (g.31085.CDS.2568 or g.31085.CDS.2694) | -
Ribokinase | ATP + D-ribose → ADP + proton + alpha-D-Ribose 5-phosphate | cytosol | 2.7.1.15 | g.31085.CDS.3175 | -
D-Ribulokinase | ATP + D-ribulose → ADP + proton + D-ribulose 5-phosphate(2-) | cytosol | - | g.31085.CDS.3743 | -
Xylulokinase | ATP + D-xylulose → ADP + proton + D-xylulose 5-phosphate(2-) | cytosol | 2.7.1.17 | g.31085.CDS.945 | -

Genes: g.31085.CDS.3175, g.31085.CDS.3732, g.31085.CDS.1041, g.31085.CDS.2995, g.31085.CDS.478, g.31085.CDS.3837, g.31085.CDS.3427, g.31085.CDS.3971, g.31085.CDS.181, g.31085.CDS.3331, g.31085.CDS.2070, g.31085.CDS.2464, g.31085.CDS.3892, g.31085.CDS.1759, g.31085.CDS.3000, g.31085.CDS.3367, g.31085.CDS.1780, g.31085.CDS.3743, g.31085.CDS.125, g.31085.CDS.2568, g.31085.CDS.2694, g.31085.CDS.3204, g.31085.CDS.3565, g.31085.CDS.3408, g.31085.CDS.3140, g.31085.CDS.3436, g.31085.CDS.2481, g.31085.CDS.2425, g.31085.CDS.3303, g.31085.CDS.945